Oxidative phosphorylation in Homo sapiens
Subsystem of reconB (resendislab/Modeling_Heterogeneity_Cancer_Metabolism_MICOM), a genome-scale metabolic model of Homo sapiens. It holds 4 reactions and 25 genes.

reaction | equation | compartment | EC | gene rule | PMID
PPA: inorganic diphosphatase | H2O + diphosphate(3-) -> H+ + 2 phosphate | cytoplasm | 3.6.1.1 | LHPP [HGNC:30042] or PPA1 [HGNC:9226] | 10542310, 15533045
GLYC3PFADm: glycerophosphate shuttle for trasnfer of reducing equivalents | FAD + sn-glycerol 3-phosphate(2-) -> FADH2(2-) + glycerone phosphate(2-) | mitochondrion | - | - | -
CYOOm2: cytochrome c oxidase, mitochondrial Complex IV | dioxygen + 4 ferrocytochrome c + 4 H+ -> 2 H2O + 4 ferricytochrome c | mitochondrion | 1.9.3.1 | (UQCRB [HGNC:12582] and UQCRC1 [HGNC:12585] and UQCRC2 [HGNC:12586] and UQCRFS1 [HGNC:12587] and UQCRH [HGNC:12590] and COX4I1 [HGNC:2265] and COX5A [HGNC:2267] and COX5B [HGNC:2269] and COX6A1 [HGNC:2277] and COX6A2 [HGNC:2279] and COX6B1 [HGNC:2280] and COX6C [HGNC:2285] and COX7A2 [HGNC:2288] and COX7B [HGNC:2291] and COX7C [HGNC:2292] and COX8A [HGNC:2294] and COX7B2 [HGNC:24381] and COX8C [HGNC:24382] and CYC1 [HGNC:2579] and UQCRQ [HGNC:29594] and UQCR11 [HGNC:30862] and UQCR10 [HGNC:30863] and MT-CYB [HGNC:7427]) or (UQCRB [HGNC:12582] and UQCRC1 [HGNC:12585] and UQCRC2 [HGNC:12586] and UQCRFS1 [HGNC:12587] and UQCRH [HGNC:12590] and CYC1 [HGNC:2579] and UQCRQ [HGNC:29594] and UQCR11 [HGNC:30862] and UQCR10 [HGNC:30863] and MT-CYB [HGNC:7427]) | -
CYOR_u10m: ubiquinol-6 cytochrome c reductase, Complex III | 2 H+ [mitochondrion] + 2 ferricytochrome c [mitochondrion] + ubiquinol-10 [mitochondrion] -> 4 H+ [mitochondrial intermembrane space] + coenzyme Q10 [mitochondrion] + 2 ferrocytochrome c [mitochondrion] | several | - | UQCRB [HGNC:12582] and UQCRC1 [HGNC:12585] and UQCRC2 [HGNC:12586] and UQCRFS1 [HGNC:12587] and UQCRH [HGNC:12590] and CYC1 [HGNC:2579] and UQCRQ [HGNC:29594] and UQCR11 [HGNC:30862] and UQCR10 [HGNC:30863] and MT-CYB [HGNC:7427] | 10453733, 11047755